One subsystem of EcuniculiEC3 (maureencarey/paradigm), a genome-scale metabolic model of an organism or community that the file does not name: 36 reactions and 15 genes.
The model file names no subsystems; reactions are grouped by the subsystem or pathway that their identifiers have in BiGG, VMH, KEGG or MetaCyc, so a group may be only a fragment of its pathway.

reaction | equation | compartment | EC | gene rule | PMID
Adenosine kinase | Adenosine + ATP -> ADP + AMP + H+ | cytosol | 2.7.1.20, 2.7.1.74 | AEWR_060600-t26_1-p1 | -
Deoxyuridine kinase (ATP:Deoxyuridine) | ATP + Deoxyuridine -> ADP + DUMP + H+ | cytosol | 2.7.1.21, 2.7.1.145 | AEWR_010560-t26_1-p1 | -
Uridylate kinase (dUMP) | ATP + DUMP -> ADP + DUDP | cytosol | 2.7.4.9, 2.7.4.13, 2.7.4.4 | AEWR_031200-t26_1-p1 | -
Nucleoside-diphosphate kinase (ATP:dUDP) | ATP + DUDP -> ADP + DUTP | cytosol | 2.7.4.6 | AEWR_061520-t26_1-p1 | -
DUTP diphosphatase | DUTP + H2O -> DUMP + H+ + Diphosphate | cytosol | 3.6.1.23, 3.6.1.9, 3.6.1.- | AEWR_060380-t26_1-p1 | -
Thymidylate synthase | DUMP + 5,10-Methylenetetrahydrofolate -> 7,8-Dihydrofolate + DTMP | cytosol | 2.1.1.45 | AEWR_080050-t26_1-p1 | -
DTMP kinase | ATP + DTMP -> ADP + DTDP | cytosol | 2.7.4.9, 2.7.4.13, 2.7.4.12 | AEWR_041170-t26_1-p1 | -
Nucleoside-diphosphate kinase (ATP:dTDP) | ATP + DTDP -> ADP + DTTP | cytosol | 2.7.4.6 | AEWR_061520-t26_1-p1 | -
Ribonucleoside-diphosphate reductase (ADP) (glutaredoxin) | ADP + Glutaredoxin (reduced) -> DADP + Glutaredoxin (oxidized) + H2O | cytosol | - | AEWR_051390-t26_1-p1 | -
Nucleoside-diphosphate kinase (ATP:dADP) | ATP + DADP -> ADP + DATP | cytosol | 2.7.4.6 | AEWR_061520-t26_1-p1 | -
Ribonucleoside-diphosphate reductase (GDP) (glutaredoxin) | GDP + Glutaredoxin (reduced) -> DGDP + Glutaredoxin (oxidized) + H2O | cytosol | - | AEWR_051390-t26_1-p1 | -
Nucleoside-diphosphate kinase (ATP:dGDP) | ATP + DGDP -> ADP + DGTP | cytosol | 2.7.4.6 | AEWR_061520-t26_1-p1 | -
Ribonucleoside-diphosphate reductase (UDP) (glutaredoxin) | Glutaredoxin (reduced) + UDP -> DUDP + Glutaredoxin (oxidized) + H2O | cytosol | - | AEWR_051390-t26_1-p1 | -
Deoxyadenylate kinase | ATP + DAMP -> ADP + DADP | cytosol | 2.7.4.11, 2.7.4.3, 2.7.4.13 | AEWR_060600-t26_1-p1 or AEWR_100880-t26_1-p1 | -
Guanylate kinase (GMP:ATP) | ATP + GMP -> ADP + GDP | cytosol | 2.7.4.8 | AEWR_011080-t26_1-p1 | -
Guanine deaminase | Guanine + H2O + H+ -> Ammonium + Xanthine | cytosol | 3.5.4.3 | AEWR_092000-t26_1-p1 | -
Thymidine kinase (ATP:thymidine) | ATP + Thymidine -> ADP + DTMP + H+ | cytosol | 2.7.1.21, 2.7.1.145 | AEWR_010560-t26_1-p1 | -
UMP kinase | ATP + UMP -> ADP + UDP | cytosol | 2.7.4.22, 2.7.4.14, 2.7.4.4 | AEWR_031200-t26_1-p1 | -
Adentylate kinase (GTP) | AMP + GTP -> ADP + GDP | cytosol | 2.7.4.10, 2.7.4.4 | AEWR_060600-t26_1-p1 | -
Ap4A synthetase | 2 ATP + H+ -> P1,P4-Bis(5'-adenosyl) tetraphosphate + Diphosphate | cytosol | 2.7.7 | AEWR_040510-t26_1-p1 | -
Cytosine deaminase | Cytosine + H2O + H+ -> Ammonium + Uracil | cytosol | 3.5.4.1 | AEWR_092000-t26_1-p1 | -
Deoxyguanylate kinase (dGMP:ATP) | ATP + DGMP -> ADP + DGDP | cytosol | 2.7.4.13, 2.7.4.12, 2.7.4.8 | AEWR_011080-t26_1-p1 | -
Nucleoside-diphosphate kinase (ATP:GDP) | ATP + GDP -> ADP + GTP | cytosol | 2.7.4.6 | AEWR_061520-t26_1-p1 | -
Nucleoside-diphosphate kinase (ATP:UDP) | ATP + UDP -> ADP + UTP | cytosol | 2.7.4.6 | AEWR_061520-t26_1-p1 | -
Ribonucleoside-diphosphate reductase (GDP) | GDP + Reduced thioredoxin -> DGDP + H2O + Oxidized thioredoxin | cytosol | 1.17.4.1 | (AEWR_060670-t26_1-p1 and AEWR_100840-t26_1-p1) or AEWR_100840-t26_1-p1 | -
Adenylate kinase | AMP + ATP -> 2 ADP | cytosol | 2.7.4.3 | AEWR_060600-t26_1-p1 or AEWR_100880-t26_1-p1 | -
Adentylate kinase (ITP) | AMP + ITP -> ADP + IDP | cytosol | - | AEWR_060600-t26_1-p1 | -
Cytidylate kinase (CMP) | ATP + CMP -> ADP + CDP | cytosol | 2.7.4.25, 2.7.4.14 | AEWR_031200-t26_1-p1 | -
Nucleoside-diphosphate kinase (ATP:CDP) | ATP + CDP -> ADP + CTP | cytosol | 2.7.4.6 | AEWR_061520-t26_1-p1 | -
Ribonucleoside-diphosphate reductase (CDP) | CDP + Reduced thioredoxin -> DCDP + H2O + Oxidized thioredoxin | cytosol | 1.17.4.1 | (AEWR_060670-t26_1-p1 and AEWR_100840-t26_1-p1) or AEWR_100840-t26_1-p1 | -
Nucleoside-diphosphate kinase (ATP:dCDP) | ATP + DCDP -> ADP + DCTP | cytosol | 2.7.4.6 | AEWR_061520-t26_1-p1 | -
Ribonucleoside-diphosphate reductase (CDP) (glutaredoxin) | CDP + Glutaredoxin (reduced) -> DCDP + Glutaredoxin (oxidized) + H2O | cytosol | - | AEWR_051390-t26_1-p1 | -
Cytidylate kinase (dCMP) | ATP + DCMP -> ADP + DCDP | cytosol | 2.7.4.25, 2.7.4.13, 2.7.4.14 | AEWR_031200-t26_1-p1 | -
Dihydrouracil dehydrogenase (NAD) | 5,6-dihydrouracil + NAD+ -> H+ + NADH + Uracil | cytosol | 1.3.1.1 | AEWR_111310-t26_1-p1 | -
Ribonucleoside-diphosphate reductase (ADP) | ADP + Reduced thioredoxin -> DADP + H2O + Oxidized thioredoxin | cytosol | 1.17.4.1 | (AEWR_060670-t26_1-p1 and AEWR_100840-t26_1-p1) or AEWR_100840-t26_1-p1 | -
Ribonucleoside-diphosphate reductase (UDP) | Reduced thioredoxin + UDP -> DUDP + H2O + Oxidized thioredoxin | cytosol | 1.17.4.1 | (AEWR_060670-t26_1-p1 and AEWR_100840-t26_1-p1) or AEWR_100840-t26_1-p1 | -

Subsystem: Nucleotide Salvage Pathway